E3R11 (sirno/niche_expansion_data): Cell Envelope Biosynthesis
Organism: an organism or community that the file does not name
102 reactions and 38 genes.
The model file names no subsystems; reactions are grouped by the subsystem or pathway that their identifiers have in BiGG, VMH, KEGG or MetaCyc, so a group may be only a fragment of its pathway.

1. 3-oxoacyl-[acyl-carrier-protein] reductase (n-C4:0), EC 1.1.1.100
   Acetoacetyl-ACP + H+ + Nicotinamide adenine dinucleotide phosphate - reduced <=> (3R)-3-Hydroxyacyl-[acyl-carrier protein] + Nicotinamide adenine dinucleotide phosphate  (cytosol)
   Genes: SEED_fig_6666666_304704_peg_2320 or SEED_fig_6666666_304704_peg_2757 or SEED_fig_6666666_304704_peg_3767

2. 3-hydroxyacyl-[acyl-carrier-protein] dehydratase (n-C4:0), EC 4.2.1.58
   (3R)-3-Hydroxyacyl-[acyl-carrier protein] => But-2-enoyl-[acyl-carrier protein] + H2O  (cytosol)
   Genes: SEED_fig_6666666_304704_peg_1671 or SEED_fig_6666666_304704_peg_3140

3. Enoyl-[acyl-carrier-protein] reductase (NADH) (n-C4:0), EC 2.3.1.-
   But-2-enoyl-[acyl-carrier protein] + H+ + Nicotinamide adenine dinucleotide - reduced => Butyryl-ACP (n-C4:0ACP) + Nicotinamide adenine dinucleotide  (cytosol)

4. 3-oxoacyl-[acyl-carrier-protein] synthase (n-C6:0), EC 2.3.1.86
   Butyryl-ACP (n-C4:0ACP) + H+ + Malonyl-[acyl-carrier protein] => 3-Oxohexanoyl-[acyl-carrier protein] + Acyl carrier protein + CO2  (cytosol)
   Genes: SEED_fig_6666666_304704_peg_2303 or SEED_fig_6666666_304704_peg_2759 or SEED_fig_6666666_304704_peg_822

5. 3-oxoacyl-[acyl-carrier-protein] reductase (n-C6:0), EC 2.3.1.86
   3-Oxohexanoyl-[acyl-carrier protein] + H+ + Nicotinamide adenine dinucleotide phosphate - reduced <=> (R)-3-Hydroxyhexanoyl-[acyl-carrier protein] + Nicotinamide adenine dinucleotide phosphate  (cytosol)
   Genes: SEED_fig_6666666_304704_peg_2320 or SEED_fig_6666666_304704_peg_2757 or SEED_fig_6666666_304704_peg_3767

6. 3-hydroxyacyl-[acyl-carrier-protein] dehydratase (n-C6:0), EC 4.2.1.59
   (R)-3-Hydroxyhexanoyl-[acyl-carrier protein] => H2O + Trans-Hex-2-enoyl-[acyl-carrier protein]  (cytosol)
   Genes: SEED_fig_6666666_304704_peg_1671 or SEED_fig_6666666_304704_peg_3140

7. Enoyl-[acyl-carrier-protein] reductase (NADPH) (n-C6:0), EC 2.3.1.86
   H+ + Nicotinamide adenine dinucleotide phosphate - reduced + Trans-Hex-2-enoyl-[acyl-carrier protein] => Hexanoyl-ACP (n-C6:0ACP) + Nicotinamide adenine dinucleotide phosphate  (cytosol)

8. 3-oxoacyl-[acyl-carrier-protein] synthase (n-C8:0), EC 2.3.1.86
   H+ + Hexanoyl-ACP (n-C6:0ACP) + Malonyl-[acyl-carrier protein] => 3-Oxooctanoyl-[acyl-carrier protein] + Acyl carrier protein + CO2  (cytosol)
   Genes: SEED_fig_6666666_304704_peg_2303 or SEED_fig_6666666_304704_peg_2759 or SEED_fig_6666666_304704_peg_822

9. 3-oxoacyl-[acyl-carrier-protein] reductase (n-C8:0), EC 2.3.1.86
   3-Oxooctanoyl-[acyl-carrier protein] + H+ + Nicotinamide adenine dinucleotide phosphate - reduced <=> (R)-3-Hydroxyoctanoyl-[acyl-carrier protein] + Nicotinamide adenine dinucleotide phosphate  (cytosol)
   Genes: SEED_fig_6666666_304704_peg_2320 or SEED_fig_6666666_304704_peg_2757 or SEED_fig_6666666_304704_peg_3767

10. 3-hydroxyacyl-[acyl-carrier-protein] dehydratase (n-C8:0), EC 4.2.1.59
   (R)-3-Hydroxyoctanoyl-[acyl-carrier protein] => H2O + Trans-Oct-2-enoyl-[acyl-carrier protein]  (cytosol)
   Genes: SEED_fig_6666666_304704_peg_1671 or SEED_fig_6666666_304704_peg_3140

11. Enoyl-[acyl-carrier-protein] reductase (NADH) (n-C8:0), EC 2.3.1.-
   H+ + Nicotinamide adenine dinucleotide - reduced + Trans-Oct-2-enoyl-[acyl-carrier protein] => Nicotinamide adenine dinucleotide + Octanoyl-ACP (n-C8:0ACP)  (cytosol)

12. 3-oxoacyl-[acyl-carrier-protein] synthase (n-C10:0), EC 2.3.1.86
   H+ + Malonyl-[acyl-carrier protein] + Octanoyl-ACP (n-C8:0ACP) => 3-Oxodecanoyl-[acyl-carrier protein] + Acyl carrier protein + CO2  (cytosol)
   Genes: SEED_fig_6666666_304704_peg_2303 or SEED_fig_6666666_304704_peg_2759 or SEED_fig_6666666_304704_peg_822

13. 3-oxoacyl-[acyl-carrier-protein] reductase (n-C10:0), EC 2.3.1.86
   3-Oxodecanoyl-[acyl-carrier protein] + H+ + Nicotinamide adenine dinucleotide phosphate - reduced <=> (R)-3-Hydroxydecanoyl-[acyl-carrier protein] + Nicotinamide adenine dinucleotide phosphate  (cytosol)
   Genes: SEED_fig_6666666_304704_peg_2320 or SEED_fig_6666666_304704_peg_2757 or SEED_fig_6666666_304704_peg_3767

14. 3-hydroxyacyl-[acyl-carrier-protein] dehydratase (n-C10:0), EC 4.2.1.59
   (R)-3-Hydroxydecanoyl-[acyl-carrier protein] => H2O + Trans-Dec-2-enoyl-[acyl-carrier protein]  (cytosol)
   Genes: SEED_fig_6666666_304704_peg_1671 or SEED_fig_6666666_304704_peg_3140

15. Trans-2-decenoyl-ACP isomerase
   Trans-Dec-2-enoyl-[acyl-carrier protein] <=> Cis-dec-3-enoyl-[acyl-carrier protein] (n-C10:1)  (cytosol)
   Genes: SEED_fig_6666666_304704_peg_1671

16. 3-oxoacyl-[acyl-carrier-protein] synthase (n-C12:1), EC 2.3.1.41
   Cis-dec-3-enoyl-[acyl-carrier protein] (n-C10:1) + H+ + Malonyl-[acyl-carrier protein] => 3-oxo-cis-dodec-5-enoyl-[acyl-carrier protein] + Acyl carrier protein + CO2  (cytosol)
   Genes: SEED_fig_6666666_304704_peg_2303 or SEED_fig_6666666_304704_peg_822

17. 3-oxoacyl-[acyl-carrier-protein] reductase (n-C12:1), EC 1.1.1.100
   3-oxo-cis-dodec-5-enoyl-[acyl-carrier protein] + H+ + Nicotinamide adenine dinucleotide phosphate - reduced => (R)-3-hydroxy-cis-dodec-5-enoyl-[acyl-carrier protein] + Nicotinamide adenine dinucleotide phosphate  (cytosol)
   Genes: SEED_fig_6666666_304704_peg_2320 or SEED_fig_6666666_304704_peg_2757 or SEED_fig_6666666_304704_peg_3767

18. 3-hydroxyacyl-[acyl-carrier-protein] dehydratase (n-C12:1), EC 4.2.1.61
   (R)-3-hydroxy-cis-dodec-5-enoyl-[acyl-carrier protein] => H2O + Trans-3-cis-5-dodecenoyl-[acyl-carrier protein]  (cytosol)
   Genes: SEED_fig_6666666_304704_peg_1671 or SEED_fig_6666666_304704_peg_3140

19. Enoyl-[acyl-carrier-protein] reductase (NADPH) (n-C12:1), EC 1.3.1.10
   H+ + Nicotinamide adenine dinucleotide phosphate - reduced + Trans-3-cis-5-dodecenoyl-[acyl-carrier protein] => Cis-dodec-5-enoyl-[acyl-carrier protein] (n-C12:1) + Nicotinamide adenine dinucleotide phosphate  (cytosol)

20. 3-oxoacyl-[acyl-carrier-protein] synthase (n-C14:1), EC 2.3.1.41
   Cis-dodec-5-enoyl-[acyl-carrier protein] (n-C12:1) + H+ + Malonyl-[acyl-carrier protein] => 3-oxo-cis-myristol-7-eoyl-[acyl-carrier protein] + Acyl carrier protein + CO2  (cytosol)
   Genes: SEED_fig_6666666_304704_peg_2303 or SEED_fig_6666666_304704_peg_822

21. 3-oxoacyl-[acyl-carrier-protein] reductase (n-C14:1), EC 1.1.1.100
   3-oxo-cis-myristol-7-eoyl-[acyl-carrier protein] + H+ + Nicotinamide adenine dinucleotide phosphate - reduced => (R)-3-hydroxy-cis-myristol-7-eoyl-[acyl-carrier protein] + Nicotinamide adenine dinucleotide phosphate  (cytosol)
   Genes: SEED_fig_6666666_304704_peg_2320 or SEED_fig_6666666_304704_peg_2757 or SEED_fig_6666666_304704_peg_3767

22. 3-hydroxyacyl-[acyl-carrier-protein] dehydratase (n-C14:1), EC 4.2.1.61
   (R)-3-hydroxy-cis-myristol-7-eoyl-[acyl-carrier protein] => H2O + Trans-3-cis-7-myristoleoyl-[acyl-carrier protein]  (cytosol)
   Genes: SEED_fig_6666666_304704_peg_1671 or SEED_fig_6666666_304704_peg_3140

23. Enoyl-[acyl-carrier-protein] reductase (NADH) (n-C14:1), EC 1.3.1.9
   H+ + Nicotinamide adenine dinucleotide - reduced + Trans-3-cis-7-myristoleoyl-[acyl-carrier protein] => Nicotinamide adenine dinucleotide + Cis-tetradec-7-enoyl-[acyl-carrier protein] (n-C14:1)  (cytosol)

24. 3-oxoacyl-[acyl-carrier-protein] synthase (n-C16:1), EC 2.3.1.41
   H+ + Malonyl-[acyl-carrier protein] + Cis-tetradec-7-enoyl-[acyl-carrier protein] (n-C14:1) => 3-oxo-cis-palm-9-eoyl-[acyl-carrier protein] + Acyl carrier protein + CO2  (cytosol)
   Genes: SEED_fig_6666666_304704_peg_2303 or SEED_fig_6666666_304704_peg_822

25. 3-oxoacyl-[acyl-carrier-protein] reductase (n-C16:1), EC 1.1.1.100
   3-oxo-cis-palm-9-eoyl-[acyl-carrier protein] + H+ + Nicotinamide adenine dinucleotide phosphate - reduced => (R)-3-hydroxy-cis-palm-9-eoyl-[acyl-carrier protein] + Nicotinamide adenine dinucleotide phosphate  (cytosol)
   Genes: SEED_fig_6666666_304704_peg_2320 or SEED_fig_6666666_304704_peg_2757 or SEED_fig_6666666_304704_peg_3767

26. 3-hydroxyacyl-[acyl-carrier-protein] dehydratase (n-C16:1), EC 4.2.1.61
   (R)-3-hydroxy-cis-palm-9-eoyl-[acyl-carrier protein] => H2O + Trans-3-cis-9-palmitoleoyl-[acyl-carrier protein]  (cytosol)
   Genes: SEED_fig_6666666_304704_peg_1671 or SEED_fig_6666666_304704_peg_3140

27. Enoyl-[acyl-carrier-protein] reductase (NADPH) (n-C16:1), EC 1.3.1.10
   H+ + Nicotinamide adenine dinucleotide phosphate - reduced + Trans-3-cis-9-palmitoleoyl-[acyl-carrier protein] => Cis-hexadec-9-enoyl-[acyl-carrier protein] (n-C16:1) + Nicotinamide adenine dinucleotide phosphate  (cytosol)

28. 3-oxoacyl-[acyl-carrier-protein] synthase (n-C18:1), EC 2.3.1.179
   H+ + Cis-hexadec-9-enoyl-[acyl-carrier protein] (n-C16:1) + Malonyl-[acyl-carrier protein] => 3-oxo-cis-vacc-11-enoyl-[acyl-carrier protein] + Acyl carrier protein + CO2  (cytosol)
   Genes: SEED_fig_6666666_304704_peg_2303 or SEED_fig_6666666_304704_peg_2759 or SEED_fig_6666666_304704_peg_822

29. 3-oxoacyl-[acyl-carrier-protein] reductase (n-C18:1), EC 1.1.1.100
   3-oxo-cis-vacc-11-enoyl-[acyl-carrier protein] + H+ + Nicotinamide adenine dinucleotide phosphate - reduced => (R)-3-hydroxy-cis-vacc-11-enoyl-[acyl-carrier protein] + Nicotinamide adenine dinucleotide phosphate  (cytosol)
   Genes: SEED_fig_6666666_304704_peg_2320 or SEED_fig_6666666_304704_peg_2757 or SEED_fig_6666666_304704_peg_3767

30. 3-hydroxyacyl-[acyl-carrier-protein] dehydratase (n-C18:1), EC 4.2.1.61
   (R)-3-hydroxy-cis-vacc-11-enoyl-[acyl-carrier protein] => H2O + Trans-3-cis-11-vacceoyl-[acyl-carrier protein]  (cytosol)
   Genes: SEED_fig_6666666_304704_peg_1671 or SEED_fig_6666666_304704_peg_3140

31. Enoyl-[acyl-carrier-protein] reductase (NADH) (n-C18:1), EC 1.3.1.9
   H+ + Nicotinamide adenine dinucleotide - reduced + Trans-3-cis-11-vacceoyl-[acyl-carrier protein] => Nicotinamide adenine dinucleotide + Cis-octadec-11-enoyl-[acyl-carrier protein] (n-C18:1)  (cytosol)

32. Acyl-[acyl-carrier-protein] synthetase (n-C14:0), EC 6.2.1.20
   Acyl carrier protein + ATP + Tetradecanoate (n-C14:0) => AMP + Myristoyl-ACP (n-C14:0ACP) + Diphosphate  (cytosol)
   Genes: SEED_fig_6666666_304704_peg_2758 or SEED_fig_6666666_304704_peg_2802

33. 3-oxoacyl-[acyl-carrier-protein] synthase (n-C16:0), EC 2.3.1.86
   H+ + Malonyl-[acyl-carrier protein] + Myristoyl-ACP (n-C14:0ACP) => 3-Oxohexadecanoyl-[acyl-carrier protein] + Acyl carrier protein + CO2  (cytosol)
   Genes: SEED_fig_6666666_304704_peg_2303 or SEED_fig_6666666_304704_peg_2759 or SEED_fig_6666666_304704_peg_822

34. 3-oxoacyl-[acyl-carrier-protein] reductase (n-C16:0), EC 2.3.1.86
   3-Oxohexadecanoyl-[acyl-carrier protein] + H+ + Nicotinamide adenine dinucleotide phosphate - reduced <=> R-3-hydroxypalmitoyl-[acyl-carrier protein] + Nicotinamide adenine dinucleotide phosphate  (cytosol)
   Genes: SEED_fig_6666666_304704_peg_2320 or SEED_fig_6666666_304704_peg_2757 or SEED_fig_6666666_304704_peg_3767

35. 3-hydroxyacyl-[acyl-carrier-protein] dehydratase (n-C16:0), EC 4.2.1.59
   R-3-hydroxypalmitoyl-[acyl-carrier protein] => H2O + Trans-Hexadec-2-enoyl-[acyl-carrier protein]  (cytosol)
   Genes: SEED_fig_6666666_304704_peg_1671 or SEED_fig_6666666_304704_peg_3140

36. Enoyl-[acyl-carrier-protein] reductase (NADH) (n-C16:0), EC 1.3.1.9
   H+ + Nicotinamide adenine dinucleotide - reduced + Trans-Hexadec-2-enoyl-[acyl-carrier protein] => Nicotinamide adenine dinucleotide + Palmitoyl-ACP (n-C16:0ACP)  (cytosol)

37. 3-oxoacyl-[acyl-carrier-protein] synthase (n-C18:0), EC 2.3.1.41
   H+ + Malonyl-[acyl-carrier protein] + Palmitoyl-ACP (n-C16:0ACP) => 3-Oxooctadecanoyl-[acyl-carrier protein] + Acyl carrier protein + CO2  (cytosol)
   Genes: SEED_fig_6666666_304704_peg_2303 or SEED_fig_6666666_304704_peg_2759 or SEED_fig_6666666_304704_peg_822

38. 3-oxoacyl-[acyl-carrier-protein] reductase (n-C18:0), EC 1.1.1.100
   3-Oxooctadecanoyl-[acyl-carrier protein] + H+ + Nicotinamide adenine dinucleotide phosphate - reduced <=> (R)-3-Hydroxyoctadecanoyl-[acyl-carrier protein] + Nicotinamide adenine dinucleotide phosphate  (cytosol)
   Genes: SEED_fig_6666666_304704_peg_2320 or SEED_fig_6666666_304704_peg_2757 or SEED_fig_6666666_304704_peg_3767

39. 3-hydroxyacyl-[acyl-carrier-protein] dehydratase (n-C18:0), EC 4.2.1.61
   (R)-3-Hydroxyoctadecanoyl-[acyl-carrier protein] => H2O + Trans-octadec-2-enoyl-[acyl-carrier protein]  (cytosol)
   Genes: SEED_fig_6666666_304704_peg_1671 or SEED_fig_6666666_304704_peg_3140

40. Enoyl-[acyl-carrier-protein] reductase (NADH) (n-C18:0), EC 1.3.1.9
   H+ + Nicotinamide adenine dinucleotide - reduced + Trans-octadec-2-enoyl-[acyl-carrier protein] => Nicotinamide adenine dinucleotide + Octadecanoyl-ACP (n-C18:0ACP)  (cytosol)

41. Acyl-[acyl-carrier-protein] synthetase  (n-C14:1), EC 6.2.1.20
   Acyl carrier protein + ATP + Tetradecenoate (n-C14:1) => AMP + Diphosphate + Cis-tetradec-7-enoyl-[acyl-carrier protein] (n-C14:1)  (cytosol)
   Genes: SEED_fig_6666666_304704_peg_2758 or SEED_fig_6666666_304704_peg_2802

42. Acyl-[acyl-carrier-protein] synthetase  (n-C16:0), EC 6.2.1.20
   Acyl carrier protein + ATP + Hexadecanoate (n-C16:0) => AMP + Palmitoyl-ACP (n-C16:0ACP) + Diphosphate  (cytosol)
   Genes: SEED_fig_6666666_304704_peg_2758 or SEED_fig_6666666_304704_peg_2802

43. Acyl-[acyl-carrier-protein] synthetase  (n-C16:1)
   Acyl carrier protein + ATP + Hexadecenoate (n-C16:1) => AMP + Cis-hexadec-9-enoyl-[acyl-carrier protein] (n-C16:1) + Diphosphate  (cytosol)
   Genes: SEED_fig_6666666_304704_peg_2758 or SEED_fig_6666666_304704_peg_2802

44. Acyl-[acyl-carrier-protein] synthetase  (n-C18:1)
   Acyl carrier protein + ATP + Octadecenoate (n-C18:1) => AMP + Cis-octadec-11-enoyl-[acyl-carrier protein] (n-C18:1) + Diphosphate  (cytosol)
   Genes: SEED_fig_6666666_304704_peg_2758 or SEED_fig_6666666_304704_peg_2802

45. Acyl-[acyl-carrier-protein] synthetase  (n-C18:0), EC 6.2.1.20
   Acyl carrier protein + ATP + Octadecanoate (n-C18:0) => AMP + Octadecanoyl-ACP (n-C18:0ACP) + Diphosphate  (cytosol)
   Genes: SEED_fig_6666666_304704_peg_2758 or SEED_fig_6666666_304704_peg_2802

46. Acyl-[acyl-carrier-protein] synthetase  (n-C12:0), EC 6.2.1.
   Acyl carrier protein + ATP + Dodecanoate (n-C12:0) => AMP + Dodecanoyl-ACP (n-C12:0ACP) + Diphosphate  (cytosol)
   Genes: SEED_fig_6666666_304704_peg_2758 or SEED_fig_6666666_304704_peg_2802

47. 3-oxoacyl-[acyl-carrier-protein] synthase (n-C14:0), EC 2.3.1.86
   Dodecanoyl-ACP (n-C12:0ACP) + H+ + Malonyl-[acyl-carrier protein] => 3-Oxotetradecanoyl-[acyl-carrier protein] + Acyl carrier protein + CO2  (cytosol)
   Genes: SEED_fig_6666666_304704_peg_2303 or SEED_fig_6666666_304704_peg_2759 or SEED_fig_6666666_304704_peg_822

48. 3-oxoacyl-[acyl-carrier-protein] reductase (n-C14:0), EC 2.3.1.86
   3-Oxotetradecanoyl-[acyl-carrier protein] + H+ + Nicotinamide adenine dinucleotide phosphate - reduced <=> (R)-3-Hydroxytetradecanoyl-[acyl-carrier protein] + Nicotinamide adenine dinucleotide phosphate  (cytosol)
   Genes: SEED_fig_6666666_304704_peg_2320 or SEED_fig_6666666_304704_peg_2757 or SEED_fig_6666666_304704_peg_3767

49. 3-hydroxyacyl-[acyl-carrier-protein] dehydratase (n-C14:0), EC 4.2.1.59
   (R)-3-Hydroxytetradecanoyl-[acyl-carrier protein] => H2O + Trans-Tetradec-2-enoyl-[acyl-carrier protein]  (cytosol)
   Genes: SEED_fig_6666666_304704_peg_1671 or SEED_fig_6666666_304704_peg_3140

50. Enoyl-[acyl-carrier-protein] reductase (NADPH) (n-C14:0), EC 2.3.1.86
   H+ + Nicotinamide adenine dinucleotide phosphate - reduced + Trans-Tetradec-2-enoyl-[acyl-carrier protein] => Myristoyl-ACP (n-C14:0ACP) + Nicotinamide adenine dinucleotide phosphate  (cytosol)

51. Acyl-[acyl-carrier-protein] synthetase  (n-C10:0), EC 6.2.1.20
   Acyl carrier protein + ATP + Decanoate (n-C10:0) => AMP + Decanoyl-ACP (n-C10:0ACP) + Diphosphate  (cytosol)
   Genes: SEED_fig_6666666_304704_peg_2758 or SEED_fig_6666666_304704_peg_2802

52. 3-oxoacyl-[acyl-carrier-protein] synthase (n-C12:0), EC 2.3.1.86
   Decanoyl-ACP (n-C10:0ACP) + H+ + Malonyl-[acyl-carrier protein] => 3-Oxododecanoyl-[acyl-carrier protein] + Acyl carrier protein + CO2  (cytosol)
   Genes: SEED_fig_6666666_304704_peg_2303 or SEED_fig_6666666_304704_peg_2759 or SEED_fig_6666666_304704_peg_822

53. 3-oxoacyl-[acyl-carrier-protein] reductase (n-C12:0), EC 2.3.1.86
   3-Oxododecanoyl-[acyl-carrier protein] + H+ + Nicotinamide adenine dinucleotide phosphate - reduced <=> (R)-3-Hydroxydodecanoyl-[acyl-carrier protein] + Nicotinamide adenine dinucleotide phosphate  (cytosol)
   Genes: SEED_fig_6666666_304704_peg_2320 or SEED_fig_6666666_304704_peg_2757 or SEED_fig_6666666_304704_peg_3767

54. 3-hydroxyacyl-[acyl-carrier-protein] dehydratase (n-C12:0), EC 4.2.1.59
   (R)-3-Hydroxydodecanoyl-[acyl-carrier protein] => H2O + Trans-Dodec-2-enoyl-[acyl-carrier protein]  (cytosol)
   Genes: SEED_fig_6666666_304704_peg_1671 or SEED_fig_6666666_304704_peg_3140

55. Enoyl-[acyl-carrier-protein] reductase (NADPH) (n-C12:0), EC 2.3.1.86
   H+ + Nicotinamide adenine dinucleotide phosphate - reduced + Trans-Dodec-2-enoyl-[acyl-carrier protein] => Dodecanoyl-ACP (n-C12:0ACP) + Nicotinamide adenine dinucleotide phosphate  (cytosol)

56. Acyl-[acyl-carrier-protein] synthetase  (n-C8:0), EC 6.2.1.
   Acyl carrier protein + ATP + Octanoate (n-C8:0) => AMP + Octanoyl-ACP (n-C8:0ACP) + Diphosphate  (cytosol)
   Genes: SEED_fig_6666666_304704_peg_2758 or SEED_fig_6666666_304704_peg_2802

57. D-alanine-D-alanine ligase (reversible), EC 6.3.2.4
   2 D-Alanine + ATP <=> ADP + D-Alanyl-D-alanine + H+ + Phosphate  (cytosol)
   Genes: SEED_fig_6666666_304704_peg_2087

58. UDP-N-acetylmuramoyl-L-alanyl-D-glutamyl-meso-2,6-diaminopimeloyl-D-alanyl-D-alanine synthetase, EC 6.3.2.10
   D-Alanyl-D-alanine + ATP + UDP-N-acetylmuramoyl-L-alanyl-D-gamma-glutamyl-meso-2,6-diaminopimelate => ADP + H+ + Phosphate + UDP-N-acetylmuramoyl-L-alanyl-D-glutamyl-meso-2,6-diaminopimeloyl-D-alanyl-D-alanine  (cytosol)
   Genes: SEED_fig_6666666_304704_peg_4287

59. Phospho-N-acetylmuramoyl-pentapeptide-transferase (meso-2,6-diaminopimelate), EC 2.7.8.13
   Undecaprenyl phosphate + UDP-N-acetylmuramoyl-L-alanyl-D-glutamyl-meso-2,6-diaminopimeloyl-D-alanyl-D-alanine => Undecaprenyl-diphospho-N-acetylmuramoyl-L-alanyl-D-glutamyl-meso-2,6-diaminopimeloyl-D-alanyl-D-alanine + UMP  (cytosol)
   Genes: SEED_fig_6666666_304704_peg_4288

60. UDP-N-acetylglucosamine-N-acetylmuramyl-(pentapeptide)pyrophosphoryl-undecaprenol N-acetylglucosamine transferase, EC 2.4.1.227
   UDP-N-acetyl-D-glucosamine + Undecaprenyl-diphospho-N-acetylmuramoyl-L-alanyl-D-glutamyl-meso-2,6-diaminopimeloyl-D-alanyl-D-alanine => H+ + Undecaprenyl-diphospho-N-acetylmuramoyl-(N-acetylglucosamine)-L-ala-D-glu-meso-2,6-diaminopimeloyl-D-ala-D-ala + UDP  (cytosol)
   Genes: SEED_fig_6666666_304704_peg_4291

61. Ethanolamine ammonia-lyase, EC 4.3.1.7
   Ethanolamine => Acetaldehyde + Ammonium  (cytosol)
   Genes: SEED_fig_6666666_304704_peg_968 or SEED_fig_6666666_304704_peg_969 or (SEED_fig_6666666_304704_peg_968 and SEED_fig_6666666_304704_peg_969)

62. Fatty-acid-CoA ligase (decanoate transport via vectoral Co-A coupling)
   ATP [cytosol] + Coenzyme A [cytosol] + Decanoate (n-C10:0) [periplasm] + H+ [periplasm] => AMP [cytosol] + Decanoyl-CoA (n-C10:0CoA) [cytosol] + H+ [cytosol] + Diphosphate [cytosol]
   Genes: SEED_fig_6666666_304704_peg_2745 or SEED_fig_6666666_304704_peg_4403

63. Fatty-acid-CoA thioesterase (decanoate), EC 3.1.2.2
   Decanoyl-CoA (n-C10:0CoA) + H2O => Coenzyme A + Decanoate (n-C10:0) + H+  (cytosol)
   Genes: SEED_fig_6666666_304704_peg_2810

64. Fatty-acid-CoA ligase (dodecanoate transport via vectoral Co-A coupling)
   ATP [cytosol] + Coenzyme A [cytosol] + Dodecanoate (n-C12:0) [periplasm] + H+ [periplasm] => AMP [cytosol] + Dodecanoyl-CoA (n-C12:0CoA) [cytosol] + H+ [cytosol] + Diphosphate [cytosol]
   Genes: SEED_fig_6666666_304704_peg_2745 or SEED_fig_6666666_304704_peg_4403

65. Fatty-acid-CoA thioesterase (dodecanoate), EC 3.1.2.2
   Dodecanoyl-CoA (n-C12:0CoA) + H2O => Coenzyme A + Dodecanoate (n-C12:0) + H+  (cytosol)
   Genes: SEED_fig_6666666_304704_peg_2810

66. Fatty-acid-CoA ligase (tetradecanoate transport via vectoral Co-A coupling)
   ATP [cytosol] + Coenzyme A [cytosol] + H+ [periplasm] + Tetradecanoate (n-C14:0) [periplasm] => AMP [cytosol] + H+ [cytosol] + Diphosphate [cytosol] + Tetradecanoyl-CoA (n-C14:0CoA) [cytosol]
   Genes: SEED_fig_6666666_304704_peg_2745 or SEED_fig_6666666_304704_peg_4403

67. Fatty-acid-CoA thioesterase (tetradecanoate), EC 3.1.2.2
   H2O + Tetradecanoyl-CoA (n-C14:0CoA) => Coenzyme A + H+ + Tetradecanoate (n-C14:0)  (cytosol)
   Genes: SEED_fig_6666666_304704_peg_2512 or SEED_fig_6666666_304704_peg_2810

68. Fatty-acid-CoA ligase (tetradecenoate transport via vectoral Co-A coupling)
   ATP [cytosol] + Coenzyme A [cytosol] + H+ [periplasm] + Tetradecenoate (n-C14:1) [periplasm] => AMP [cytosol] + H+ [cytosol] + Diphosphate [cytosol] + Tetradecenoyl-CoA (n-C14:1CoA) [cytosol]
   Genes: SEED_fig_6666666_304704_peg_2745 or SEED_fig_6666666_304704_peg_4403

69. Fatty-acid-CoA thioesterase (tetradecenoate)
   H2O + Tetradecenoyl-CoA (n-C14:1CoA) => Coenzyme A + H+ + Tetradecenoate (n-C14:1)  (cytosol)
   Genes: SEED_fig_6666666_304704_peg_2810

70. Fatty-acid-CoA ligase (hexadecanoate transport via vectoral Co-A coupling)
   ATP [cytosol] + Coenzyme A [cytosol] + H+ [periplasm] + Hexadecanoate (n-C16:0) [periplasm] => AMP [cytosol] + H+ [cytosol] + Palmitoyl-CoA (n-C16:0CoA) [cytosol] + Diphosphate [cytosol]
   Genes: SEED_fig_6666666_304704_peg_2745 or SEED_fig_6666666_304704_peg_4403

71. Fatty-acid-CoA thioesterase (hexadecanoate), EC 3.1.2.22
   H2O + Palmitoyl-CoA (n-C16:0CoA) => Coenzyme A + H+ + Hexadecanoate (n-C16:0)  (cytosol)
   Genes: SEED_fig_6666666_304704_peg_2512 or SEED_fig_6666666_304704_peg_2810

72. Fatty-acid-CoA ligase (hexadecenoate transport via vectoral Co-A coupling)
   ATP [cytosol] + Coenzyme A [cytosol] + H+ [periplasm] + Hexadecenoate (n-C16:1) [periplasm] => AMP [cytosol] + H+ [cytosol] + Hexadecenoyl-CoA (n-C16:1CoA) [cytosol] + Diphosphate [cytosol]
   Genes: SEED_fig_6666666_304704_peg_2745 or SEED_fig_6666666_304704_peg_4403

73. Fatty-acid-CoA thioesterase (hexadecenoate)
   H2O + Hexadecenoyl-CoA (n-C16:1CoA) => Coenzyme A + H+ + Hexadecenoate (n-C16:1)  (cytosol)
   Genes: SEED_fig_6666666_304704_peg_2512 or SEED_fig_6666666_304704_peg_2810

74. Fatty-acid-CoA ligase (octadecanoate transport via vectoral Co-A coupling)
   ATP [cytosol] + Coenzyme A [cytosol] + H+ [periplasm] + Octadecanoate (n-C18:0) [periplasm] => AMP [cytosol] + H+ [cytosol] + Diphosphate [cytosol] + Stearoyl-CoA (n-C18:0CoA) [cytosol]
   Genes: SEED_fig_6666666_304704_peg_2745 or SEED_fig_6666666_304704_peg_4403

75. Fatty-acid-CoA thioesterase (octadecanoate), EC 3.1.2.2
   H2O + Stearoyl-CoA (n-C18:0CoA) => Coenzyme A + H+ + Octadecanoate (n-C18:0)  (cytosol)
   Genes: SEED_fig_6666666_304704_peg_2810

76. Fatty-acid-CoA ligase (octadecenoate transport via vectoral Co-A coupling)
   ATP [cytosol] + Coenzyme A [cytosol] + H+ [periplasm] + Octadecenoate (n-C18:1) [periplasm] => AMP [cytosol] + H+ [cytosol] + Octadecenoyl-CoA (n-C18:1CoA) [cytosol] + Diphosphate [cytosol]
   Genes: SEED_fig_6666666_304704_peg_2745 or SEED_fig_6666666_304704_peg_4403

77. Fatty-acid-CoA thioesterase (octadecenoate)
   H2O + Octadecenoyl-CoA (n-C18:1CoA) => Coenzyme A + H+ + Octadecenoate (n-C18:1)  (cytosol)
   Genes: SEED_fig_6666666_304704_peg_2810

78. Fatty-acid-CoA ligase (hexanoate transport via vectoral Co-A coupling)
   ATP [cytosol] + Coenzyme A [cytosol] + H+ [periplasm] + Hexanoate (n-C6:0) [periplasm] => AMP [cytosol] + H+ [cytosol] + Hexanoyl-CoA (n-C6:0CoA) [cytosol] + Diphosphate [cytosol]
   Genes: SEED_fig_6666666_304704_peg_2745 or SEED_fig_6666666_304704_peg_4403

79. Fatty-acid-CoA thioesterase (hexanoate)
   H2O + Hexanoyl-CoA (n-C6:0CoA) => Coenzyme A + H+ + Hexanoate (n-C6:0)  (cytosol)
   Genes: SEED_fig_6666666_304704_peg_2810

80. Fatty-acid-CoA ligase (octanoate transport via vectoral Co-A coupling)
   ATP [cytosol] + Coenzyme A [cytosol] + H+ [periplasm] + Octanoate (n-C8:0) [periplasm] => AMP [cytosol] + H+ [cytosol] + Octanoyl-CoA (n-C8:0CoA) [cytosol] + Diphosphate [cytosol]
   Genes: SEED_fig_6666666_304704_peg_2745 or SEED_fig_6666666_304704_peg_4403

81. Fatty-acid-CoA thioesterase (octanoate)
   H2O + Octanoyl-CoA (n-C8:0CoA) => Coenzyme A + H+ + Octanoate (n-C8:0)  (cytosol)
   Genes: SEED_fig_6666666_304704_peg_2810

82. Glucosamine-1-phosphate N-acetyltransferase, EC 2.3.1.157
   Acetyl-CoA + D-Glucosamine 1-phosphate => N-Acetyl-D-glucosamine 1-phosphate + Coenzyme A + H+  (cytosol)
   Genes: SEED_fig_6666666_304704_peg_1125 or SEED_fig_6666666_304704_peg_4042

83. UDP-N-acetylglucosamine diphosphorylase, EC 2.7.7.23
   N-Acetyl-D-glucosamine 1-phosphate + H+ + UTP => Diphosphate + UDP-N-acetyl-D-glucosamine  (cytosol)
   Genes: SEED_fig_6666666_304704_peg_1125 or SEED_fig_6666666_304704_peg_4042

84. UDP-N-acetylglucosamine 1-carboxyvinyltransferase, EC 2.5.1.7
   Phosphoenolpyruvate + UDP-N-acetyl-D-glucosamine => Phosphate + UDP-N-acetyl-3-O-(1-carboxyvinyl)-D-glucosamine  (cytosol)
   Genes: SEED_fig_6666666_304704_peg_1360

85. UDP-N-acetylenolpyruvoylglucosamine reductase, EC 1.3.1.98
   H+ + Nicotinamide adenine dinucleotide phosphate - reduced + UDP-N-acetyl-3-O-(1-carboxyvinyl)-D-glucosamine => Nicotinamide adenine dinucleotide phosphate + UDP-N-acetylmuramate  (cytosol)
   Genes: SEED_fig_6666666_304704_peg_1984

86. UDP-N-acetylmuramoyl-L-alanine synthetase, EC 6.3.2.8
   L-Alanine + ATP + UDP-N-acetylmuramate => ADP + H+ + Phosphate + UDP-N-acetylmuramoyl-L-alanine  (cytosol)
   Genes: SEED_fig_6666666_304704_peg_4292

87. UDP-N-acetylmuramoyl-L-alanyl-D-glutamate synthetase, EC 6.3.2.9
   ATP + D-Glutamate + UDP-N-acetylmuramoyl-L-alanine => ADP + H+ + Phosphate + UDP-N-acetylmuramoyl-L-alanyl-D-glutamate  (cytosol)
   Genes: SEED_fig_6666666_304704_peg_4289

88. UDP-N-acetylmuramoyl-L-alanyl-D-glutamyl-meso-2,6-diaminopimelate synthetase, EC 6.3.2.13
   Meso-2,6-Diaminoheptanedioate + ATP + UDP-N-acetylmuramoyl-L-alanyl-D-glutamate => ADP + H+ + Phosphate + UDP-N-acetylmuramoyl-L-alanyl-D-gamma-glutamyl-meso-2,6-diaminopimelate  (cytosol)
   Genes: SEED_fig_6666666_304704_peg_4286

89. UTP-glucose-1-phosphate uridylyltransferase (irreversible), EC 2.7.7.9
   D-Glucose 1-phosphate + H+ + UTP => Diphosphate + UDPglucose  (cytosol)
   Genes: SEED_fig_6666666_304704_peg_3419

90. UDPglucose 6-dehydrogenase, EC 1.1.1.22
   H2O + 2 Nicotinamide adenine dinucleotide + UDPglucose => 3 H+ + 2 Nicotinamide adenine dinucleotide - reduced + UDP-D-glucuronate  (cytosol)
   Genes: SEED_fig_6666666_304704_peg_2005

91. Glutamine-fructose-6-phosphate transaminase, EC 2.6.1.16
   D-Fructose 6-phosphate + L-Glutamine => D-Glucosamine 6-phosphate + L-Glutamate  (cytosol)
   Genes: SEED_fig_6666666_304704_peg_4375

92. Phosphoglucosamine mutase, EC 5.4.2.10
   D-Glucosamine 1-phosphate <=> D-Glucosamine 6-phosphate  (cytosol)
   Genes: SEED_fig_6666666_304704_peg_1976 or SEED_fig_6666666_304704_peg_4237

93. Glutamate racemase, EC 5.1.1.3
   D-Glutamate <=> L-Glutamate  (cytosol)
   Genes: SEED_fig_6666666_304704_peg_2871

94. Mannose-1-phosphate guanylyltransferase (GDP), EC 2.7.7.22
   GDP + H+ + D-Mannose 1-phosphate => GDP-D-mannose + Phosphate  (cytosol)
   Genes: SEED_fig_6666666_304704_peg_1975

95. GDP-mannose mannosyl hydrolase
   GDP-D-mannose + H2O => GDP + H+ + D-Mannose  (cytosol)

96. Myo-inositol 1-phosphatase, EC 3.1.3.25
   H2O + 1D-myo-Inositol 1-phosphate => Myo-Inositol + Phosphate  (cytosol)
   Genes: SEED_fig_6666666_304704_peg_93

97. Phosphlipase A (phosphatidylethanolamine)
   H2O + 0.02 Phosphatidylethanolamine (ecoli) => H+ + 0.36 Hexadecanoate (n-C16:0) + 0.07 Hexadecenoate (n-C16:1) + 0.5 Octadecenoate (n-C18:1) + 0.02 Tetradecanoate (n-C14:0) + 0.05 Tetradecenoate (n-C14:1) + 0.02 Acyl-glycerophosphoethanolamine (E.coli)  (cytosol)

98. Lysophospholipase L (acyl-glycerophosphoethanolamine)
   H2O + 0.02 Acyl-glycerophosphoethanolamine (E.coli) => Sn-Glycero-3-phosphoethanolamine + H+ + 0.36 Hexadecanoate (n-C16:0) + 0.07 Hexadecenoate (n-C16:1) + 0.5 Octadecenoate (n-C18:1) + 0.02 Tetradecanoate (n-C14:0) + 0.05 Tetradecenoate (n-C14:1)  (cytosol)

99. DTDP-4-dehydrorhamnose reductase, EC 1.1.1.133
   DTDP-4-dehydro-6-deoxy-L-mannose + H+ + Nicotinamide adenine dinucleotide phosphate - reduced => DTDP-L-rhamnose + Nicotinamide adenine dinucleotide phosphate  (cytosol)
   Genes: SEED_fig_6666666_304704_peg_3548

100. Undecaprenyl-diphosphatase
   H2O + Undecaprenyl diphosphate => H+ + Phosphate + Undecaprenyl phosphate  (cytosol)
   Genes: SEED_fig_6666666_304704_peg_4154 or SEED_fig_6666666_304704_peg_552

101. Undecaprenyl phosphate 4-amino-4-deoxy L-arabinose synthase
   Undecaprenyl phosphate + Uridine 5''-diphospho-{beta}-4-deoxy-4-amino-L-arabinose => Undecaprenyl phosphate-4-amino-4-deoxy-L-arabinose + UDP  (cytosol)

102. Undecaprenyl-diphosphatase (periplasm)
   H2O + Undecaprenyl diphosphate => H+ + Phosphate + Undecaprenyl phosphate  (extracellular space)
   Genes: SEED_fig_6666666_304704_peg_4154

Genes: SEED_fig_6666666_304704_peg_1671, SEED_fig_6666666_304704_peg_3140, SEED_fig_6666666_304704_peg_2320, SEED_fig_6666666_304704_peg_2757, SEED_fig_6666666_304704_peg_3767, SEED_fig_6666666_304704_peg_2303, SEED_fig_6666666_304704_peg_2759, SEED_fig_6666666_304704_peg_822, SEED_fig_6666666_304704_peg_2758, SEED_fig_6666666_304704_peg_2802, SEED_fig_6666666_304704_peg_2087, SEED_fig_6666666_304704_peg_968, SEED_fig_6666666_304704_peg_969, SEED_fig_6666666_304704_peg_2810, SEED_fig_6666666_304704_peg_2512, SEED_fig_6666666_304704_peg_2745, SEED_fig_6666666_304704_peg_4403, SEED_fig_6666666_304704_peg_1125, SEED_fig_6666666_304704_peg_4042, SEED_fig_6666666_304704_peg_3419, SEED_fig_6666666_304704_peg_4375, SEED_fig_6666666_304704_peg_2871, SEED_fig_6666666_304704_peg_1975, SEED_fig_6666666_304704_peg_93, SEED_fig_6666666_304704_peg_4288, SEED_fig_6666666_304704_peg_1976, SEED_fig_6666666_304704_peg_4237, SEED_fig_6666666_304704_peg_3548, SEED_fig_6666666_304704_peg_4286, SEED_fig_6666666_304704_peg_1360, SEED_fig_6666666_304704_peg_4291, SEED_fig_6666666_304704_peg_4289, SEED_fig_6666666_304704_peg_4292, SEED_fig_6666666_304704_peg_1984, SEED_fig_6666666_304704_peg_4154, SEED_fig_6666666_304704_peg_552, SEED_fig_6666666_304704_peg_2005, SEED_fig_6666666_304704_peg_4287